TCA cycle I (prokaryotic) in Thomasclavelia ramosa DSM 1402
Subsystem of Generated by homology with MetaCyc database (JunGeng/Microbiota-D3), a genome-scale metabolic model of Thomasclavelia ramosa DSM 1402. It holds 4 reactions and 3 genes.

1. fumarase;fumarate hydratase;fumarase C;fumarase A;fumarase B, EC 4.2.1.2
   (S)-malate <=> fumarate + H2O  (system)
   Genes: WP_003537279.1

2. citrate synthase, EC 2.3.3.16, 2.3.3.1
   acetyl-CoA + oxaloacetate + H2O => citrate + CoA + H+  (system)
   Genes: I6I62_RS05095

3. citrate hydro-lyase;citrate dehydratase;citrate hydro-lyase (cis-aconitate-forming);aconitase;aconitate hydratase;Cytoplasmic aconitate hydratase
   citrate <=> cis-aconitate + H2O  (system)
   Genes: I6I62_RS11545

4. D-threo-isocitrate hydro-lyase (cis-aconitate-forming);aconitate hydratase;aconitase
   cis-aconitate + H2O <=> D-threo-isocitrate  (system)
   Genes: I6I62_RS11545